# Valine, leucine and isoleucine degradation - Candidatus Profftella armatura (Diaphorina cf. continua)
KEGG pathway parm00280
Organism: Candidatus Profftella armatura (Diaphorina cf. continua) (Prokaryotes > Bacteria > Betaproteobacteria > Profftella)
Derived from the reference map by orthology, which does not show that the pathway is active here.
Only part of this genome's gene assignments is listed here.
Class: Metabolism > Amino acid metabolism

[Reactions]
* Enzyme N6-(dihydrolipoyl)lysine => Enzyme N6-(lipoyl)lysine. Enzyme N6-(dihydrolipoyl)lysine + NAD+ <=> Enzyme N6-(lipoyl)lysine + NADH + H+ (R07618, EC 1.8.1.4). Catalysed by dihydrolipoyl dehydrogenase: odhL (PADco_0820), lpdA (PADco_1740).
